One subsystem of AGORA2 Bacillus mycoides VDM019, a genome-scale metabolic model of Bacillus mycoides VDM019, version 2.01: 127 reactions and 36 genes.

1. 2-methylpropionyl-ACPmalonyl-[acyl-carrier-protein] C-acyltransferase (decarboxylating), EC 2.3.1.41
   2-methylpropionyl-ACP,isobutyryl-ACP + H+ + Malonyl-[acyl-carrier protein] => 4-methyl-3-oxo-pentanoyl-ACP + acyl carrier protein + CO2  (cytosol)
   Genes: (IKK_RS08450 or IKK_RS05085) and (IKK_RS05090 or IKK_RS27940)

2. 4-methyl-3-oxo-pentanoyl-ACPNADP+ oxidoreductase, EC 1.1.1.100
   4-methyl-3-oxo-pentanoyl-ACP + H+ + NADPH <=> 4-methyl-3-hydroxy-pentanoyl-ACP + NADP+  (cytosol)
   Genes: IKK_RS11510 or IKK_RS00445 or IKK_RS08605 or IKK_RS16235 or IKK_RS21675 or IKK_RS17935 or IKK_RS18770

3. 3-methylbutanoyl-ACPmalonyl-[acyl-carrier-protein] C-acyltransferase (decarboxylating), EC 2.3.1.41
   3-methylbutanoyl-ACP,isovaleryl-ACP + H+ + Malonyl-[acyl-carrier protein] => 5-methyl-3-oxo-hexanoyl-ACP + acyl carrier protein + CO2  (cytosol)
   Genes: (IKK_RS05090 or IKK_RS27940) and (IKK_RS05085 or IKK_RS08450)

4. 5-methyl-3-oxo-hexanoyl-ACPNADP+ oxidoreductase, EC 1.1.1.100
   5-methyl-3-oxo-hexanoyl-ACP + H+ + NADPH <=> 5-methyl-3-hydroxy-hexanoyl-ACP + NADP+  (cytosol)
   Genes: IKK_RS18770 or IKK_RS17935 or IKK_RS21675 or IKK_RS00445 or IKK_RS11510 or IKK_RS08605 or IKK_RS16235

5. 5-methyl-3-hydroxy-hexanoyl-ACP hydro-lyase, EC 4.2.1.59
   5-methyl-3-hydroxy-hexanoyl-ACP => 5-methyl-trans-hex-2-enoyl-ACP + H2O  (cytosol)

6. 5-methyl-trans-hex-2-enoyl-ACPNAD+ oxidoreductase (A-specific), EC 1.3.1.9
   5-methyl-trans-hex-2-enoyl-ACP + H+ + NADH => 5-methyl-hexanoyl-ACP + NAD+  (cytosol)
   Genes: IKK_RS05305

7. 5-methyl-hexanoyl-ACPmalonyl-[acyl-carrier-protein] C-acyltransferase (decarboxylating), EC 2.3.1.41
   5-methyl-hexanoyl-ACP + H+ + Malonyl-[acyl-carrier protein] => 7-methyl-3-oxo-octanoyl-ACP + acyl carrier protein + CO2  (cytosol)
   Genes: (IKK_RS27940 or IKK_RS05090) and (IKK_RS08450 or IKK_RS05085)

8. 7-methyl-3-oxo-octanoyl-ACPNADP+ oxidoreductase, EC 1.1.1.100
   7-methyl-3-oxo-octanoyl-ACP + H+ + NADPH <=> 7-methyl-3-hydroxy-octanoyl-ACP + NADP+  (cytosol)
   Genes: IKK_RS18770 or IKK_RS17935 or IKK_RS21675 or IKK_RS16235 or IKK_RS08605 or IKK_RS11510 or IKK_RS00445

9. 7-methyl-3-hydroxy-octanoyl-ACP hydro-lyase, EC 4.2.1.59
   7-methyl-3-hydroxy-octanoyl-ACP => 7-methyl-trans-oct-2-enoyl-ACP + H2O  (cytosol)

10. 7-methyl-trans-oct-2-enoyl-ACPNAD+ oxidoreductase (A-specific), EC 1.3.1.9
   7-methyl-trans-oct-2-enoyl-ACP + H+ + NADH => 7-methyl-octanoyl-ACP + NAD+  (cytosol)
   Genes: IKK_RS05305

11. 7-methyl-octanoyl-ACPmalonyl-[acyl-carrier-protein] C-acyltransferase (decarboxylating), EC 2.3.1.41
   7-methyl-octanoyl-ACP + H+ + Malonyl-[acyl-carrier protein] => 9-methyl-3-oxo-decanoyl-ACP + acyl carrier protein + CO2  (cytosol)
   Genes: (IKK_RS05090 or IKK_RS27940) and (IKK_RS08450 or IKK_RS05085)

12. 9-methyl-3-oxo-decanoyl-ACPNADP+ oxidoreductase, EC 1.1.1.100
   9-methyl-3-oxo-decanoyl-ACP + H+ + NADPH <=> 9-methyl-3-hydroxy-decanoyl-ACP + NADP+  (cytosol)
   Genes: IKK_RS08605 or IKK_RS11510 or IKK_RS00445 or IKK_RS16235 or IKK_RS21675 or IKK_RS17935 or IKK_RS18770

13. 9-methyl-3-hydroxy-decanoyl-ACP hydro-lyase, EC 4.2.1.59
   9-methyl-3-hydroxy-decanoyl-ACP => 9-methyl-trans-dec-2-enoyl-ACP + H2O  (cytosol)

14. 9-methyl-trans-dec-2-enoyl-ACPNAD+ oxidoreductase (A-specific), EC 1.3.1.9
   9-methyl-trans-dec-2-enoyl-ACP + H+ + NADH => 9-methyl-decanoyl-ACP + NAD+  (cytosol)
   Genes: IKK_RS05305

15. 9-methyl-decanoyl-ACPmalonyl-[acyl-carrier-protein] C-acyltransferase (decarboxylating), EC 2.3.1.41
   9-methyl-decanoyl-ACP + H+ + Malonyl-[acyl-carrier protein] => 11-methyl-3-oxo-dodecanoyl-ACP + acyl carrier protein + CO2  (cytosol)
   Genes: (IKK_RS08450 or IKK_RS05085) and (IKK_RS05090 or IKK_RS27940)

16. 11-methyl-3-oxo-dodecanoyl-ACPNADP+ oxidoreductase, EC 1.1.1.100
   11-methyl-3-oxo-dodecanoyl-ACP + H+ + NADPH <=> 11-methyl-3-hydroxy-dodecanoyl-ACP + NADP+  (cytosol)
   Genes: IKK_RS08605 or IKK_RS11510 or IKK_RS00445 or IKK_RS16235 or IKK_RS21675 or IKK_RS17935 or IKK_RS18770

17. 11-methyl-3-hydroxy-dodecanoyl-ACP hydro-lyase, EC 4.2.1.59
   11-methyl-3-hydroxy-dodecanoyl-ACP => 11-methyl-trans-dodec-2-enoyl-ACP + H2O  (cytosol)

18. 11-methyl-trans-dodec-2-enoyl-ACPNAD+ oxidoreductase (A-specific), EC 1.3.1.9
   11-methyl-trans-dodec-2-enoyl-ACP + H+ + NADH => 11-methyl-dodecanoyl-ACP + NAD+  (cytosol)
   Genes: IKK_RS05305

19. 11-methyl-dodecanoyl-ACPmalonyl-[acyl-carrier-protein] C-acyltransferase (decarboxylating), EC 2.3.1.41
   11-methyl-dodecanoyl-ACP + H+ + Malonyl-[acyl-carrier protein] => 13-methyl-3-oxo-tetra-decanoyl-ACP + acyl carrier protein + CO2  (cytosol)
   Genes: (IKK_RS05085 or IKK_RS08450) and (IKK_RS05090 or IKK_RS27940)

20. 13-methyl-3-oxo-tetra-decanoyl-ACPNADP+ oxidoreductase, EC 1.1.1.100
   13-methyl-3-oxo-tetra-decanoyl-ACP + H+ + NADPH <=> 13-methyl-3-hydroxy-tetra-decanoyl-ACP + NADP+  (cytosol)
   Genes: IKK_RS08605 or IKK_RS11510 or IKK_RS00445 or IKK_RS16235 or IKK_RS18770 or IKK_RS21675 or IKK_RS17935

21. 13-methyl-3-hydroxy-tetra-decanoyl-ACP hydro-lyase, EC 4.2.1.59
   13-methyl-3-hydroxy-tetra-decanoyl-ACP => 13-methyl-trans-tetra-dec-2-enoyl-ACP + H2O  (cytosol)

22. 13-methyl-trans-tetra-dec-2-enoyl-ACPNAD+ oxidoreductase (A-specific), EC 1.3.1.9
   13-methyl-trans-tetra-dec-2-enoyl-ACP + H+ + NADH => 13-methyl-tetra-decanoyl-ACP + NAD+  (cytosol)
   Genes: IKK_RS05305

23. 13-methyl-tetra-decanoyl-ACPmalonyl-[acyl-carrier-protein] C-acyltransferase (decarboxylating), EC 2.3.1.41
   13-methyl-tetra-decanoyl-ACP + H+ + Malonyl-[acyl-carrier protein] => 15-methyl-3-oxo-hexa-decanoyl-ACP + acyl carrier protein + CO2  (cytosol)
   Genes: (IKK_RS05085 or IKK_RS08450) and (IKK_RS05090 or IKK_RS27940)

24. 15-methyl-3-oxo-hexa-decanoyl-ACPNADP+ oxidoreductase, EC 1.1.1.100
   15-methyl-3-oxo-hexa-decanoyl-ACP + H+ + NADPH <=> 15-methyl-3-hydroxy-hexa-decanoyl-ACP + NADP+  (cytosol)
   Genes: IKK_RS21675 or IKK_RS17935 or IKK_RS18770 or IKK_RS11510 or IKK_RS08605 or IKK_RS00445 or IKK_RS16235

25. 15-methyl-3-hydroxy-hexa-decanoyl-ACP hydro-lyase, EC 4.2.1.59
   15-methyl-3-hydroxy-hexa-decanoyl-ACP => 15-methyl-trans-hexa-dec-2-enoyl-ACP + H2O  (cytosol)

26. 15-methyl-trans-hexa-dec-2-enoyl-ACPNAD+ oxidoreductase (A-specific), EC 1.3.1.9
   15-methyl-trans-hexa-dec-2-enoyl-ACP + H+ + NADH => 15-methyl-hexa-decanoyl-ACP + NAD+  (cytosol)
   Genes: IKK_RS05305

27. 4-methyl-3-oxo-hexanoyl-ACPmalonyl-[acyl-carrier-protein] C-acyltransferase (decarboxylating), EC 2.3.1.41
   2-methylbutanoyl-ACP,2-methylbutyryl-ACP + H+ + Malonyl-[acyl-carrier protein] => 4-methyl-3-oxo-hexanoyl-ACP + acyl carrier protein + CO2  (cytosol)
   Genes: (IKK_RS27940 or IKK_RS05090) and (IKK_RS05085 or IKK_RS08450)

28. 4-methyl-3-oxo-hexanoyl-ACPNADP+ oxidoreductase, EC 1.1.1.100
   4-methyl-3-oxo-hexanoyl-ACP + H+ + NADPH <=> 4-methyl-3-hydroxy-hexanoyl-ACP + NADP+  (cytosol)
   Genes: IKK_RS00445 or IKK_RS11510 or IKK_RS08605 or IKK_RS16235 or IKK_RS21675 or IKK_RS17935 or IKK_RS18770

29. 4-methyl-3-hydroxy-hexanoyl-ACP hydro-lyase, EC 4.2.1.59
   4-methyl-3-hydroxy-hexanoyl-ACP => 4-methyl-trans-hex-2-enoyl-ACP + H2O  (cytosol)

30. 4-methyl-trans-hex-2-enoyl-ACPNAD+ oxidoreductase (A-specific), EC 1.3.1.9
   4-methyl-trans-hex-2-enoyl-ACP + H+ + NADH => 4-methyl-hexanoyl-ACP + NAD+  (cytosol)
   Genes: IKK_RS05305

31. 4-methyl-hexanoyl-ACPmalonyl-[acyl-carrier-protein] C-acyltransferase (decarboxylating), EC 2.3.1.41
   4-methyl-hexanoyl-ACP + H+ + Malonyl-[acyl-carrier protein] => 6-methyl-3-oxo-octanoyl-ACP + acyl carrier protein + CO2  (cytosol)
   Genes: (IKK_RS05090 or IKK_RS27940) and (IKK_RS08450 or IKK_RS05085)

32. 6-methyl-3-oxo-octanoyl-ACPNADP+ oxidoreductase, EC 1.1.1.100
   6-methyl-3-oxo-octanoyl-ACP + H+ + NADPH <=> 6-methyl-3-hydroxy-octanoyl-ACP + NADP+  (cytosol)
   Genes: IKK_RS16235 or IKK_RS11510 or IKK_RS00445 or IKK_RS08605 or IKK_RS18770 or IKK_RS21675 or IKK_RS17935

33. 6-methyl-3-hydroxy-octanoyl-ACP hydro-lyase, EC 4.2.1.59
   6-methyl-3-hydroxy-octanoyl-ACP => 6-methyl-trans-oct-2-enoyl-ACP + H2O  (cytosol)

34. 6-methyl-trans-oct-2-enoyl-ACPNAD+ oxidoreductase (A-specific), EC 1.3.1.9
   6-methyl-trans-oct-2-enoyl-ACP + H+ + NADH => 6-methyl-octanoyl-ACP + NAD+  (cytosol)
   Genes: IKK_RS05305

35. 6-methyl-octanoyl-ACPmalonyl-[acyl-carrier-protein] C-acyltransferase (decarboxylating), EC 2.3.1.41
   6-methyl-octanoyl-ACP + H+ + Malonyl-[acyl-carrier protein] => 8-methyl-3-oxo-decanoyl-ACP + acyl carrier protein + CO2  (cytosol)
   Genes: (IKK_RS05085 or IKK_RS08450) and (IKK_RS05090 or IKK_RS27940)

36. 8-methyl-3-oxo-decanoyl-ACPNADP+ oxidoreductase, EC 1.1.1.100
   8-methyl-3-oxo-decanoyl-ACP + H+ + NADPH <=> 8-methyl-3-hydroxy-decanoyl-ACP + NADP+  (cytosol)
   Genes: IKK_RS16235 or IKK_RS00445 or IKK_RS11510 or IKK_RS08605 or IKK_RS18770 or IKK_RS17935 or IKK_RS21675

37. 8-methyl-3-hydroxy-decanoyl-ACP hydro-lyase, EC 4.2.1.59
   8-methyl-3-hydroxy-decanoyl-ACP => 8-methyl-trans-dec-2-enoyl-ACP + H2O  (cytosol)

38. 8-methyl-trans-dec-2-enoyl-ACPNAD+ oxidoreductase (A-specific), EC 1.3.1.9
   8-methyl-trans-dec-2-enoyl-ACP + H+ + NADH => 8-methyl-decanoyl-ACP + NAD+  (cytosol)
   Genes: IKK_RS05305

39. 8-methyl-decanoyl-ACPmalonyl-[acyl-carrier-protein] C-acyltransferase (decarboxylating), EC 2.3.1.41
   8-methyl-decanoyl-ACP + H+ + Malonyl-[acyl-carrier protein] => 10-methyl-3-oxo-dodecanoyl-ACP + acyl carrier protein + CO2  (cytosol)
   Genes: (IKK_RS08450 or IKK_RS05085) and (IKK_RS27940 or IKK_RS05090)

40. 10-methyl-3-oxo-dodecanoyl-ACPNADP+ oxidoreductase, EC 1.1.1.100
   10-methyl-3-oxo-dodecanoyl-ACP + H+ + NADPH <=> 10-methyl-3-hydroxy-dodecanoyl-ACP + NADP+  (cytosol)
   Genes: IKK_RS11510 or IKK_RS00445 or IKK_RS08605 or IKK_RS16235 or IKK_RS18770 or IKK_RS21675 or IKK_RS17935

41. 10-methyl-3-hydroxy-dodecanoyl-ACP hydro-lyase, EC 4.2.1.59
   10-methyl-3-hydroxy-dodecanoyl-ACP => 10-methyl-trans-dodec-2-enoyl-ACP + H2O  (cytosol)

42. 10-methyl-trans-dodec-2-enoyl-ACPNAD+ oxidoreductase (A-specific), EC 1.3.1.9
   10-methyl-trans-dodec-2-enoyl-ACP + H+ + NADH => 10-methyl-dodecanoyl-ACP + NAD+  (cytosol)
   Genes: IKK_RS05305

43. 10-methyl-dodecanoyl-ACPmalonyl-[acyl-carrier-protein] C-acyltransferase (decarboxylating), EC 2.3.1.41
   10-methyl-dodecanoyl-ACP + H+ + Malonyl-[acyl-carrier protein] => 12-methyl-3-oxo-tetra-decanoyl-ACP + acyl carrier protein + CO2  (cytosol)
   Genes: (IKK_RS08450 or IKK_RS05085) and (IKK_RS27940 or IKK_RS05090)

44. 12-methyl-3-oxo-tetra-decanoyl-ACPNADP+ oxidoreductase, EC 1.1.1.100
   12-methyl-3-oxo-tetra-decanoyl-ACP + H+ + NADPH <=> 12-methyl-3-hydroxy-tetra-decanoyl-ACP + NADP+  (cytosol)
   Genes: IKK_RS16235 or IKK_RS00445 or IKK_RS11510 or IKK_RS08605 or IKK_RS21675 or IKK_RS17935 or IKK_RS18770

45. 12-methyl-3-hydroxy-tetra-decanoyl-ACP hydro-lyase, EC 4.2.1.59
   12-methyl-3-hydroxy-tetra-decanoyl-ACP => 12-methyl-trans-tetra-dec-2-enoyl-ACP + H2O  (cytosol)

46. 12-methyl-trans-tetra-dec-2-enoyl-ACPNAD+ oxidoreductase (A-specific), EC 1.3.1.9
   12-methyl-trans-tetra-dec-2-enoyl-ACP + H+ + NADH => 12-methyl-tetra-decanoyl-ACP + NAD+  (cytosol)
   Genes: IKK_RS05305

47. 12-methyl-tetra-decanoyl-ACPmalonyl-[acyl-carrier-protein] C-acyltransferase (decarboxylating), EC 2.3.1.41
   12-methyl-tetra-decanoyl-ACP + H+ + Malonyl-[acyl-carrier protein] => 14-methyl-3-oxo-hexa-decanoyl-ACP + acyl carrier protein + CO2  (cytosol)
   Genes: (IKK_RS27940 or IKK_RS05090) and (IKK_RS05085 or IKK_RS08450)

48. 14-methyl-3-oxo-hexa-decanoyl-ACPNADP+ oxidoreductase, EC 1.1.1.100
   14-methyl-3-oxo-hexa-decanoyl-ACP + H+ + NADPH <=> 14-methyl-3-hydroxy-hexa-decanoyl-ACP + NADP+  (cytosol)
   Genes: IKK_RS18770 or IKK_RS21675 or IKK_RS17935 or IKK_RS16235 or IKK_RS08605 or IKK_RS11510 or IKK_RS00445

49. 14-methyl-3-hydroxy-hexa-decanoyl-ACP hydro-lyase, EC 4.2.1.59
   14-methyl-3-hydroxy-hexa-decanoyl-ACP => 14-methyl-trans-hexa-dec-2-enoyl-ACP + H2O  (cytosol)

50. 14-methyl-trans-hexa-dec-2-enoyl-ACPNAD+ oxidoreductase (A-specific), EC 1.3.1.9
   14-methyl-trans-hexa-dec-2-enoyl-ACP + H+ + NADH => 14-methyl-hexa-decanoyl-ACP + NAD+  (cytosol)
   Genes: IKK_RS05305

51. 10-methyl-trans-undec-2-enoyl-ACPNAD+ oxidoreductase (A-specific), EC 1.3.1.9
   10-methyl-trans-undec-2-enoyl-ACP + H+ + NADH => 10-methyl-undecanoyl-ACP + NAD+  (cytosol)
   Genes: IKK_RS05305

52. 10-methyl-undecanoyl-ACPmalonyl-[acyl-carrier-protein] C-acyltransferase (decarboxylating), EC 2.3.1.41
   10-methyl-undecanoyl-ACP + H+ + Malonyl-[acyl-carrier protein] => 12-methyl-3-oxo-tridecanoyl-ACP + acyl carrier protein + CO2  (cytosol)
   Genes: (IKK_RS05090 or IKK_RS27940) and (IKK_RS08450 or IKK_RS05085)

53. 12-methyl-3-oxo-tridecanoyl-ACPNADP+ oxidoreductase, EC 1.1.1.100
   12-methyl-3-oxo-tridecanoyl-ACP + H+ + NADPH <=> 12-methyl-3-hydroxy-tridecanoyl-ACP + NADP+  (cytosol)
   Genes: IKK_RS18770 or IKK_RS17935 or IKK_RS21675 or IKK_RS16235 or IKK_RS00445 or IKK_RS11510 or IKK_RS08605

54. 12-methyl-trans-tridec-2-enoyl-ACPNAD+ oxidoreductase (A-specific), EC 1.3.1.9
   12-methyl-trans-tridec-2-enoyl-ACP + H+ + NADH => 12-methyl-tridecanoyl-ACP + NAD+  (cytosol)
   Genes: IKK_RS05305

55. 12-methyl-tridecanoyl-ACPmalonyl-[acyl-carrier-protein] C-acyltransferase (decarboxylating), EC 2.3.1.41
   12-methyl-tridecanoyl-ACP + H+ + Malonyl-[acyl-carrier protein] => 14-methyl-3-oxo-pentadecanoyl-ACP + acyl carrier protein + CO2  (cytosol)
   Genes: (IKK_RS27940 or IKK_RS05090) and (IKK_RS05085 or IKK_RS08450)

56. 14-methyl-3-oxo-pentadecanoyl-ACPNADP+ oxidoreductase, EC 1.1.1.100
   14-methyl-3-oxo-pentadecanoyl-ACP + H+ + NADPH <=> 14-methyl-3-hydroxy-pentadecanoyl-ACP + NADP+  (cytosol)
   Genes: IKK_RS16235 or IKK_RS11510 or IKK_RS08605 or IKK_RS00445 or IKK_RS21675 or IKK_RS17935 or IKK_RS18770

57. 14-methyl-trans-pentadec-2-enoyl-ACPNAD+ oxidoreductase (A-specific), EC 1.3.1.9
   14-methyl-trans-pentadec-2-enoyl-ACP + H+ + NADH => 14-methyl-pentadecanoyl-ACP + NAD+  (cytosol)
   Genes: IKK_RS05305

58. 4-methyl-trans-pent-2-enoyl-ACPNAD+ oxidoreductase (A-specific), EC 1.3.1.9
   4-methyl-trans-pent-2-enoyl-ACP + H+ + NADH => 4-methyl-pentanoyl-ACP + NAD+  (cytosol)
   Genes: IKK_RS05305

59. 4-methyl-pentanoyl-ACPmalonyl-[acyl-carrier-protein] C-acyltransferase (decarboxylating), EC 2.3.1.41
   4-methyl-pentanoyl-ACP + H+ + Malonyl-[acyl-carrier protein] => 6-methyl-3-oxo-heptanoyl-ACP + acyl carrier protein + CO2  (cytosol)
   Genes: (IKK_RS05085 or IKK_RS08450) and (IKK_RS27940 or IKK_RS05090)

60. 6-methyl-3-oxo-heptanoyl-ACPNADP+ oxidoreductase, EC 1.1.1.100
   6-methyl-3-oxo-heptanoyl-ACP + H+ + NADPH <=> 6-methyl-3-hydroxy-heptanoyl-ACP + NADP+  (cytosol)
   Genes: IKK_RS18770 or IKK_RS21675 or IKK_RS17935 or IKK_RS16235 or IKK_RS00445 or IKK_RS11510 or IKK_RS08605

61. 6-methyl-trans-hept-2-enoyl-ACPNAD+ oxidoreductase (A-specific), EC 1.3.1.9
   6-methyl-trans-hept-2-enoyl-ACP + H+ + NADH => 6-methyl-heptanoyl-ACP + NAD+  (cytosol)
   Genes: IKK_RS05305

62. 6-methyl-heptanoyl-ACPmalonyl-[acyl-carrier-protein] C-acyltransferase (decarboxylating), EC 2.3.1.41
   6-methyl-heptanoyl-ACP + H+ + Malonyl-[acyl-carrier protein] => 8-methyl-3-oxo-nonanoyl-ACP + acyl carrier protein + CO2  (cytosol)
   Genes: (IKK_RS08450 or IKK_RS05085) and (IKK_RS05090 or IKK_RS27940)

63. 8-methyl-3-oxo-nonanoyl-ACPNADP+ oxidoreductase, EC 1.1.1.100
   8-methyl-3-oxo-nonanoyl-ACP + H+ + NADPH <=> 8-methyl-3-hydroxy-nonanoyl-ACP + NADP+  (cytosol)
   Genes: IKK_RS08605 or IKK_RS11510 or IKK_RS00445 or IKK_RS16235 or IKK_RS18770 or IKK_RS17935 or IKK_RS21675

64. 8-methyl-trans-non-2-enoyl-ACPNAD+ oxidoreductase (A-specific), EC 1.3.1.9
   8-methyl-trans-non-2-enoyl-ACP + H+ + NADH => 8-methyl-nonanoyl-ACP + NAD+  (cytosol)
   Genes: IKK_RS05305

65. 8-methyl-nonanoyl-ACPmalonyl-[acyl-carrier-protein] C-acyltransferase (decarboxylating), EC 2.3.1.41
   8-methyl-nonanoyl-ACP + H+ + Malonyl-[acyl-carrier protein] => 10-methyl-3-oxo-undecanoyl-ACP + acyl carrier protein + CO2  (cytosol)
   Genes: (IKK_RS27940 or IKK_RS05090) and (IKK_RS08450 or IKK_RS05085)

66. 10-methyl-3-oxo-undecanoyl-ACPNADP+ oxidoreductase, EC 1.1.1.100
   10-methyl-3-oxo-undecanoyl-ACP + H+ + NADPH <=> 10-methyl-3-hydroxy-undecanoyl-ACP + NADP+  (cytosol)
   Genes: IKK_RS11510 or IKK_RS08605 or IKK_RS00445 or IKK_RS16235 or IKK_RS18770 or IKK_RS21675 or IKK_RS17935

67. 3-hydroxyacyl-CoA dehydratase (3-hydroxyisobutyryl-CoA), EC 4.2.1.17
   2-Methylprop-2-enoyl-CoA + H2O => (S)-3-Hydroxyisobutyryl-CoA  (cytosol)
   Genes: WP_002015489.1 or IKK_RS21190 or WP_002012316.1 or WP_002129189.1 or WP_002088868.1 or WP_002010905.1

68. 3-hydroxyacyl-CoA ((R)-3-hydroxybutanoyl-CoA), EC 4.2.1.55
   (R)-3-hydroxybutanoyl-CoA(4-) <=> crotonoyl-CoA(4-) + H2O  (cytosol)
   Genes: IKK_RS03790 or WP_002186362.1 or IKK_RS05845 or WP_002017012.1

69. 3-hydroxyacyl-CoA dehydratase (3-hydroxybutanoyl-CoA), EC 4.2.1.17
   (S)-3-hydroxybutanoyl-CoA(4-) <=> crotonoyl-CoA(4-) + H2O  (cytosol)
   Genes: WP_002012316.1 or WP_002015489.1 or IKK_RS21190 or WP_002129189.1 or WP_002010905.1 or WP_002088868.1

70. 2-Methylprop-2-enoyl-CoA (2-Methylbut-2-enoyl-CoA), EC 4.2.1.17
   2-methylcrotonoyl-CoA(4-) + H2O <=> (2S,3S)-3-hydroxy-2-methylbutanoyl-CoA(4-)  (cytosol)
   Genes: (WP_002010905.1 or WP_002088868.1 or WP_002015489.1 or IKK_RS21190 or WP_002012316.1 or WP_002129189.1) or IKK_RS26070

71. 3-hydroxyacyl-CoA dehydrogenase (2-Methylacetoacetyl-CoA), EC 1.1.1.35
   (2S,3S)-3-hydroxy-2-methylbutanoyl-CoA(4-) + NAD+ <=> 2-methylacetoacetyl-CoA(4-) + H+ + NADH  (cytosol)
   Genes: (IKK_RS26070 and (WP_002184714.1 or IKK_RS26070)) or (IKK_RS26070 or WP_002184714.1)

72. Fatty-Acid- Coenzyme A Ligase (Tetradecanoate), EC 6.2.1.3
   ATP + CoA + tetradecanoate (n-C14:0) => AMP + Diphosphate + Tetradecanoyl-CoA (n-C14:0CoA)  (cytosol)
   Genes: WP_002128516.1 or WP_003187845.1 or IKK_RS03735 or IKK_RS04735 or WP_016127338.1 or IKK_RS16520 or IKK_RS21200 or IKK_RS11605 or WP_002184881.1 or IKK_RS08440 or IKK_RS15530

73. C160 Fatty Acid Activation, EC 6.2.1.3
   ATP + CoA + Hexadecanoate (n-C16:0) => AMP + Palmitoyl-CoA (n-C16:0CoA) + Diphosphate  (cytosol)
   Genes: (IKK_RS16520 or WP_016127338.1 or IKK_RS04735 or WP_003187845.1 or WP_002128516.1 or IKK_RS03735 or IKK_RS08440 or WP_002184881.1 or IKK_RS15530 or IKK_RS21200 or IKK_RS11605) or IKK_RS11300

74. Fatty-Acid- Coenzyme A Ligase (Hexadecenoate)
   ATP + CoA + Hexadecenoate (n-C16:1) <=> AMP + Hexadecenoyl-CoA (n-C16:1CoA) + Diphosphate  (cytosol)
   Genes: IKK_RS11605 or IKK_RS21200 or IKK_RS15530 or IKK_RS08440 or WP_002184881.1 or IKK_RS03735 or WP_002128516.1 or WP_003187845.1 or IKK_RS04735 or WP_016127338.1 or IKK_RS16520

75. C180 Fatty Acid Activation, EC 6.2.1.3
   ATP + CoA + octadecanoate (n-C18:0) => AMP + Diphosphate + Stearoyl-CoA (n-C18:0CoA)  (cytosol)
   Genes: IKK_RS16520 or IKK_RS04735 or WP_016127338.1 or WP_002128516.1 or WP_003187845.1 or IKK_RS03735 or WP_002184881.1 or IKK_RS08440 or IKK_RS15530 or IKK_RS21200 or IKK_RS11605

76. C181 Fatty Acid Activation, EC 6.2.1.3
   ATP + CoA + octadecenoate (n-C18:1) => AMP + Octadecenoyl-CoA (n-C18:1CoA) + Diphosphate  (cytosol)
   Genes: IKK_RS03735 or WP_003187845.1 or WP_002128516.1 or WP_016127338.1 or IKK_RS04735 or IKK_RS16520 or IKK_RS11605 or IKK_RS21200 or IKK_RS15530 or WP_002184881.1 or IKK_RS08440

77. fatty-acid--CoA ligase (ANTEISO15), EC 6.2.1.3
   ATP + CoA + Fatty acid (Anteiso-C15:0) <=> fa4coa,Anteiso-C15:0 CoA Anteisopentadecanoyl-CoA + AMP + Diphosphate  (cytosol)
   Genes: WP_016127338.1 or IKK_RS04735 or IKK_RS16520 or IKK_RS03735 or WP_002128516.1 or WP_003187845.1 or IKK_RS15530 or WP_002184881.1 or IKK_RS08440 or IKK_RS11605 or IKK_RS21200

78. fatty-acid--CoA ligase (ANTEISO17), EC 6.2.1.3
   ATP + CoA + Fatty acid (Anteiso-C17:0) <=> fa12coa,Anteiso-C17:0 CoA Anteisoheptadecanoyl-CoA + AMP + Diphosphate  (cytosol)
   Genes: IKK_RS11605 or IKK_RS21200 or IKK_RS15530 or WP_002184881.1 or IKK_RS08440 or IKK_RS03735 or WP_003187845.1 or WP_002128516.1 or WP_016127338.1 or IKK_RS04735 or IKK_RS16520

79. fatty-acid--CoA ligase (ISO14), EC 6.2.1.3
   ATP + CoA + Fatty acid (Iso-C14:0) <=> AMP + fa1coa,Iso-C14:0 CoA Isotetradecanoyl-CoA + Diphosphate  (cytosol)
   Genes: IKK_RS16520 or WP_016127338.1 or IKK_RS04735 or IKK_RS03735 or WP_003187845.1 or WP_002128516.1 or IKK_RS15530 or IKK_RS08440 or WP_002184881.1 or IKK_RS11605 or IKK_RS21200

80. fatty-acid--CoA ligase (ISO15), EC 6.2.1.3
   ATP + CoA + Fatty acid (Iso-C15:0) <=> AMP + fa3coa,Iso-C15:0 CoA Isopentadecanoyl-CoA + Diphosphate  (cytosol)
   Genes: IKK_RS16520 or WP_016127338.1 or IKK_RS04735 or IKK_RS03735 or WP_002128516.1 or WP_003187845.1 or IKK_RS15530 or IKK_RS08440 or WP_002184881.1 or IKK_RS11605 or IKK_RS21200

81. fatty-acid--CoA ligase (ISO16), EC 6.2.1.3
   ATP + CoA + Fatty acid (iso-C16:0) <=> AMP + fa6coa,Iso-C16:0 CoA Isohexadecanoyl-CoA + Diphosphate  (cytosol)
   Genes: IKK_RS21200 or IKK_RS11605 or WP_002184881.1 or IKK_RS08440 or IKK_RS15530 or WP_002128516.1 or WP_003187845.1 or IKK_RS03735 or IKK_RS04735 or WP_016127338.1 or IKK_RS16520

82. fatty-acid--CoA ligase (ISO17), EC 6.2.1.3
   ATP + CoA + Fatty acid (Iso-C17:0) <=> AMP + fa11coa, Iso-C17:0 CoA Isoheptadecanoyl-CoA + Diphosphate  (cytosol)
   Genes: IKK_RS16520 or IKK_RS04735 or WP_016127338.1 or WP_002128516.1 or WP_003187845.1 or IKK_RS03735 or IKK_RS08440 or WP_002184881.1 or IKK_RS15530 or IKK_RS21200 or IKK_RS11605

83. 3-hydroxyacyl-CoA dehydrogenase (acetoacetyl-CoA), EC 1.1.1.35
   Acetoacetyl-CoA + H+ + NADH <=> (S)-3-hydroxybutanoyl-CoA(4-) + NAD+  (cytosol)
   Genes: (IKK_RS26070 and (WP_002184714.1 or IKK_RS26070)) or (WP_002184714.1 or IKK_RS26070)

84. 3-hydroxyacyl-CoA dehydrogenase (3-oxohexanoyl-CoA), EC 1.1.1.35
   3-Oxohexanoyl-CoA + H+ + NADH <=> (S)-3-Hydroxyhexanoyl-CoA + NAD+  (cytosol)
   Genes: (IKK_RS26070 and (WP_002184714.1 or IKK_RS26070)) or (IKK_RS26070 or WP_002184714.1)

85. 3-hydroxyacyl-CoA dehydrogenase (3-oxooctanoyl-CoA), EC 1.1.1.35
   3-Oxooctanoyl-CoA + H+ + NADH <=> (S)-3-Hydroxyoctanoyl-CoA + NAD+  (cytosol)
   Genes: ((WP_002184714.1 or IKK_RS26070) and IKK_RS26070) or (WP_002184714.1 or IKK_RS26070)

86. 3-hydroxyacyl-CoA dehydratase (3-hydroxyoctanoyl-CoA), EC 4.2.1.17
   (S)-3-Hydroxyoctanoyl-CoA <=> H2O + trans-Oct-2-enoyl-CoA  (cytosol)
   Genes: IKK_RS21190 or WP_002015489.1 or WP_002012316.1 or WP_002129189.1 or WP_002010905.1 or WP_002088868.1

87. 3-hydroxyacyl-CoA dehydrogenase (3-oxodecanoyl-CoA), EC 1.1.1.35
   3-Oxodecanoyl-CoA + H+ + NADH <=> (S)-3-Hydroxydecanoyl-CoA + NAD+  (cytosol)
   Genes: (IKK_RS26070 and (IKK_RS26070 or WP_002184714.1)) or (WP_002184714.1 or IKK_RS26070)

88. 3-hydroxyacyl-CoA dehydratase (3-hydroxydecanoyl-CoA), EC 4.2.1.17
   (S)-3-Hydroxydecanoyl-CoA <=> trans-Dec-2-enoyl-CoA + H2O  (cytosol)
   Genes: IKK_RS21190 or WP_002015489.1 or WP_002012316.1 or WP_002129189.1 or WP_002088868.1 or WP_002010905.1

89. 3-hydroxyacyl-CoA dehydrogenase (3-oxododecanoyl-CoA), EC 1.1.1.35
   3-Oxododecanoyl-CoA + H+ + NADH <=> (S)-3-Hydroxydodecanoyl-CoA + NAD+  (cytosol)
   Genes: ((WP_002184714.1 or IKK_RS26070) and IKK_RS26070) or (IKK_RS26070 or WP_002184714.1)

90. 3-hydroxyacyl-CoA dehydratase (3-hydroxydodecanoyl-CoA), EC 4.2.1.17
   (S)-3-Hydroxydodecanoyl-CoA <=> trans-Dodec-2-enoyl-CoA + H2O  (cytosol)
   Genes: WP_002129189.1 or WP_002015489.1 or IKK_RS21190 or WP_002012316.1 or WP_002010905.1 or WP_002088868.1

91. 3-hydroxyacyl-CoA dehydrogenase (3-oxotetradecanoyl-CoA), EC 1.1.1.35
   3-Oxotetradecanoyl-CoA + H+ + NADH <=> (S)-3-Hydroxytetradecanoyl-CoA + NAD+  (cytosol)
   Genes: ((IKK_RS26070 or WP_002184714.1) and IKK_RS26070) or (WP_002184714.1 or IKK_RS26070)

92. 3-hydroxyacyl-CoA dehydratase (3-hydroxytetradecanoyl-CoA), EC 4.2.1.17
   (S)-3-Hydroxytetradecanoyl-CoA <=> H2O + trans-Tetradec-2-enoyl-CoA  (cytosol)
   Genes: WP_002129189.1 or WP_002012316.1 or WP_002015489.1 or IKK_RS21190 or WP_002010905.1 or WP_002088868.1

93. 3-hydroxyacyl-CoA dehydrogenase (3-oxohexadecanoyl-CoA), EC 1.1.1.35
   3-oxopalmitoyl-CoA(4-) + H+ + NADH <=> (S)-3-Hydroxyhexadecanoyl-CoA + NAD+  (cytosol)
   Genes: ((WP_002184714.1 or IKK_RS26070) and IKK_RS26070) or (WP_002184714.1 or IKK_RS26070)

94. 3-hydroxyacyl-CoA dehydratase (3-hydroxyhexadecanoyl-CoA), EC 4.2.1.17
   (S)-3-Hydroxyhexadecanoyl-CoA <=> H2O + trans-Hexadec-2-enoyl-CoA  (cytosol)
   Genes: WP_002010905.1 or WP_002088868.1 or IKK_RS21190 or WP_002015489.1 or WP_002012316.1 or WP_002129189.1

95. 3-hydroxyadipyl-CoA dehydrogenase (NADH), EC 1.1.1.35
   (3S)-3-Hydroxyadipyl-CoA + NAD+ => H+ + NADH + 3-Oxoadipyl-CoA  (cytosol)
   Genes: ((IKK_RS26070 or WP_002184714.1) and IKK_RS26070) or (WP_002184714.1 or IKK_RS26070)

96. beta-ketoacyl-ACP synthase, EC 2.3.1.41
   Acetyl-ACP + H+ + Malonyl-[acyl-carrier protein] => acyl carrier protein + Acetoacetyl-ACP + CO2  (cytosol)
   Genes: (IKK_RS27940 or IKK_RS05090) and (IKK_RS05085 or IKK_RS08450)

97. 3-oxoacyl-[acyl-carrier-protein] reductase (n-C4:0), EC 1.1.1.100
   Acetoacetyl-ACP + H+ + NADPH <=> (3R)-3-Hydroxyacyl-[acyl-carrier protein] + NADP+  (cytosol)
   Genes: IKK_RS00445 or IKK_RS11510 or IKK_RS08605 or IKK_RS16235 or IKK_RS18770 or IKK_RS17935 or IKK_RS21675

98. 3-hydroxyacyl-[acyl-carrier-protein] dehydratase (n-C4:0), EC 4.2.1.59
   (3R)-3-Hydroxyacyl-[acyl-carrier protein] => But-2-enoyl-[acyl-carrier protein] + H2O  (cytosol)

99. enoyl-[acyl-carrier-protein] reductase (NADH) (n-C4:0), EC 1.3.1.9
   But-2-enoyl-[acyl-carrier protein] + H+ + NADH => Butyryl-ACP (n-C4:0ACP) + NAD+  (cytosol)
   Genes: IKK_RS05305

100. 3-oxoacyl-[acyl-carrier-protein] synthase (n-C6:0), EC 2.3.1.41
   Butyryl-ACP (n-C4:0ACP) + H+ + Malonyl-[acyl-carrier protein] => 3-Oxohexanoyl-[acyl-carrier protein] + acyl carrier protein + CO2  (cytosol)
   Genes: (IKK_RS05085 or IKK_RS08450) and (IKK_RS27940 or IKK_RS05090)

101. 3-oxoacyl-[acyl-carrier-protein] reductase (n-C6:0), EC 1.1.1.100
   3-Oxohexanoyl-[acyl-carrier protein] + H+ + NADPH <=> (R)-3-Hydroxyhexanoyl-[acyl-carrier protein] + NADP+  (cytosol)
   Genes: IKK_RS21675 or IKK_RS17935 or IKK_RS18770 or IKK_RS16235 or IKK_RS11510 or IKK_RS00445 or IKK_RS08605

102. 3-hydroxyacyl-[acyl-carrier-protein] dehydratase (n-C6:0), EC 4.2.1.59
   (R)-3-Hydroxyhexanoyl-[acyl-carrier protein] => H2O + trans-Hex-2-enoyl-[acyl-carrier protein]  (cytosol)

103. enoyl-[acyl-carrier-protein] reductase (NADH) (n-C6:0), EC 1.3.1.9
   H+ + NADH + trans-Hex-2-enoyl-[acyl-carrier protein] => Hexanoyl-ACP (n-C6:0ACP) + NAD+  (cytosol)
   Genes: IKK_RS05305

104. 3-oxoacyl-[acyl-carrier-protein] synthase (n-C8:0), EC 2.3.1.41
   H+ + Hexanoyl-ACP (n-C6:0ACP) + Malonyl-[acyl-carrier protein] => 3-Oxooctanoyl-[acyl-carrier protein] + acyl carrier protein + CO2  (cytosol)
   Genes: (IKK_RS05090 or IKK_RS27940) and (IKK_RS08450 or IKK_RS05085)

105. 3-oxoacyl-[acyl-carrier-protein] reductase (n-C8:0), EC 1.1.1.100
   3-Oxooctanoyl-[acyl-carrier protein] + H+ + NADPH <=> (R)-3-Hydroxyoctanoyl-[acyl-carrier protein] + NADP+  (cytosol)
   Genes: IKK_RS00445 or IKK_RS11510 or IKK_RS08605 or IKK_RS16235 or IKK_RS17935 or IKK_RS21675 or IKK_RS18770

106. 3-hydroxyacyl-[acyl-carrier-protein] dehydratase (n-C8:0), EC 4.2.1.59
   (R)-3-Hydroxyoctanoyl-[acyl-carrier protein] => H2O + trans-Oct-2-enoyl-[acyl-carrier protein]  (cytosol)

107. enoyl-[acyl-carrier-protein] reductase (NADH) (n-C8:0), EC 1.3.1.9
   H+ + NADH + trans-Oct-2-enoyl-[acyl-carrier protein] => NAD+ + Octanoyl-ACP (n-C8:0ACP)  (cytosol)
   Genes: IKK_RS05305

108. 3-oxoacyl-[acyl-carrier-protein] synthase (n-C10:0), EC 2.3.1.41
   H+ + Malonyl-[acyl-carrier protein] + Octanoyl-ACP (n-C8:0ACP) => 3-Oxodecanoyl-[acyl-carrier protein] + acyl carrier protein + CO2  (cytosol)
   Genes: (IKK_RS08450 or IKK_RS05085) and (IKK_RS05090 or IKK_RS27940)

109. 3-oxoacyl-[acyl-carrier-protein] reductase (n-C10:0), EC 1.1.1.100
   3-Oxodecanoyl-[acyl-carrier protein] + H+ + NADPH <=> (R)-3-Hydroxydecanoyl-[acyl-carrier protein] + NADP+  (cytosol)
   Genes: IKK_RS18770 or IKK_RS21675 or IKK_RS17935 or IKK_RS11510 or IKK_RS00445 or IKK_RS08605 or IKK_RS16235

110. 3-hydroxyacyl-[acyl-carrier-protein] dehydratase (n-C10:0), EC 4.2.1.59
   (R)-3-Hydroxydecanoyl-[acyl-carrier protein] => H2O + trans-Dec-2-enoyl-[acyl-carrier protein]  (cytosol)

111. enoyl-[acyl-carrier-protein] reductase (NADH) (n-C10:0), EC 1.3.1.9
   H+ + NADH + trans-Dec-2-enoyl-[acyl-carrier protein] => Decanoyl-ACP (n-C10:0ACP) + NAD+  (cytosol)
   Genes: IKK_RS05305

112. 3-oxoacyl-[acyl-carrier-protein] synthase (n-C12:0), EC 2.3.1.41
   Decanoyl-ACP (n-C10:0ACP) + H+ + Malonyl-[acyl-carrier protein] => 3-Oxododecanoyl-[acyl-carrier protein] + acyl carrier protein + CO2  (cytosol)
   Genes: (IKK_RS05090 or IKK_RS27940) and (IKK_RS08450 or IKK_RS05085)

113. 3-oxoacyl-[acyl-carrier-protein] reductase (n-C12:0), EC 1.1.1.100
   3-Oxododecanoyl-[acyl-carrier protein] + H+ + NADPH <=> (R)-3-Hydroxydodecanoyl-[acyl-carrier protein] + NADP+  (cytosol)
   Genes: IKK_RS21675 or IKK_RS17935 or IKK_RS18770 or IKK_RS08605 or IKK_RS11510 or IKK_RS00445 or IKK_RS16235

114. 3-hydroxyacyl-[acyl-carrier-protein] dehydratase (n-C12:0), EC 4.2.1.59
   (R)-3-Hydroxydodecanoyl-[acyl-carrier protein] => H2O + trans-Dodec-2-enoyl-[acyl-carrier protein]  (cytosol)

115. enoyl-[acyl-carrier-protein] reductase (NADH) (n-C12:0), EC 1.3.1.9
   H+ + NADH + trans-Dodec-2-enoyl-[acyl-carrier protein] => Dodecanoyl-ACP (n-C12:0ACP) + NAD+  (cytosol)
   Genes: IKK_RS05305

116. 3-oxoacyl-[acyl-carrier-protein] synthase (n-C14:0), EC 2.3.1.41
   Dodecanoyl-ACP (n-C12:0ACP) + H+ + Malonyl-[acyl-carrier protein] => 3-Oxotetradecanoyl-[acyl-carrier protein] + acyl carrier protein + CO2  (cytosol)
   Genes: (IKK_RS05085 or IKK_RS08450) and (IKK_RS05090 or IKK_RS27940)

117. 3-oxoacyl-[acyl-carrier-protein] reductase (n-C14:0), EC 1.1.1.100
   3-Oxotetradecanoyl-[acyl-carrier protein] + H+ + NADPH <=> (R)-3-Hydroxytetradecanoyl-[acyl-carrier protein] + NADP+  (cytosol)
   Genes: IKK_RS11510 or IKK_RS00445 or IKK_RS08605 or IKK_RS16235 or IKK_RS18770 or IKK_RS21675 or IKK_RS17935

118. 3-hydroxyacyl-[acyl-carrier-protein] dehydratase (n-C14:0), EC 4.2.1.59
   (R)-3-Hydroxytetradecanoyl-[acyl-carrier protein] => H2O + trans-Tetradec-2-enoyl-[acyl-carrier protein]  (cytosol)

119. enoyl-[acyl-carrier-protein] reductase (NADH) (n-C14:0), EC 1.3.1.9
   H+ + NADH + trans-Tetradec-2-enoyl-[acyl-carrier protein] => Myristoyl-ACP (n-C14:0ACP) + NAD+  (cytosol)
   Genes: IKK_RS05305

120. 3-oxoacyl-[acyl-carrier-protein] synthase (n-C16:0), EC 2.3.1.41
   H+ + Malonyl-[acyl-carrier protein] + Myristoyl-ACP (n-C14:0ACP) => 3-Oxohexadecanoyl-[acyl-carrier protein] + acyl carrier protein + CO2  (cytosol)
   Genes: (IKK_RS05090 or IKK_RS27940) and (IKK_RS05085 or IKK_RS08450)

121. 3-oxoacyl-[acyl-carrier-protein] reductase (n-C16:0), EC 1.1.1.100
   3-Oxohexadecanoyl-[acyl-carrier protein] + H+ + NADPH <=> R-3-hydroxypalmitoyl-[acyl-carrier protein] + NADP+  (cytosol)
   Genes: IKK_RS11510 or IKK_RS00445 or IKK_RS08605 or IKK_RS16235 or IKK_RS18770 or IKK_RS17935 or IKK_RS21675

122. 3-hydroxyacyl-[acyl-carrier-protein] dehydratase (n-C16:0), EC 4.2.1.59
   R-3-hydroxypalmitoyl-[acyl-carrier protein] => H2O + trans-Hexadec-2-enoyl-[acyl-carrier protein]  (cytosol)

123. enoyl-[acyl-carrier-protein] reductase (NADH) (n-C16:0), EC 1.3.1.9
   H+ + NADH + trans-Hexadec-2-enoyl-[acyl-carrier protein] => NAD+ + Palmitoyl-ACP (n-C16:0ACP)  (cytosol)
   Genes: IKK_RS05305

124. 3-oxoacyl-[acyl-carrier-protein] synthase (n-C18:0), EC 2.3.1.41
   H+ + Malonyl-[acyl-carrier protein] + Palmitoyl-ACP (n-C16:0ACP) => 3-Oxooctadecanoyl-[acyl-carrier protein] + acyl carrier protein + CO2  (cytosol)
   Genes: (IKK_RS05085 or IKK_RS08450) and (IKK_RS05090 or IKK_RS27940)

125. 3-oxoacyl-[acyl-carrier-protein] reductase (n-C18:0), EC 1.1.1.100
   3-Oxooctadecanoyl-[acyl-carrier protein] + H+ + NADPH <=> (R)-3-Hydroxyoctadecanoyl-[acyl-carrier protein] + NADP+  (cytosol)
   Genes: IKK_RS17935 or IKK_RS21675 or IKK_RS18770 or IKK_RS08605 or IKK_RS11510 or IKK_RS00445 or IKK_RS16235

126. 3-hydroxyacyl-[acyl-carrier-protein] dehydratase (n-C18:0), EC 4.2.1.59
   (R)-3-Hydroxyoctadecanoyl-[acyl-carrier protein] => H2O + trans-octadec-2-enoyl-[acyl-carrier protein]  (cytosol)

127. enoyl-[acyl-carrier-protein] reductase (NADH) (n-C18:0), EC 1.3.1.9
   H+ + NADH + trans-octadec-2-enoyl-[acyl-carrier protein] => NAD+ + Octadecanoyl-ACP (n-C18:0ACP)  (cytosol)
   Genes: IKK_RS05305

Genes: IKK_RS18770, IKK_RS21675, IKK_RS17935, IKK_RS11510, IKK_RS00445, IKK_RS08605, IKK_RS16235, IKK_RS08450, IKK_RS05085, IKK_RS05090, IKK_RS27940, IKK_RS05305, WP_002012316.1, WP_002015489.1, IKK_RS21190, WP_002129189.1, WP_002010905.1, WP_002088868.1, IKK_RS03790, WP_002186362.1, IKK_RS05845, WP_002017012.1, IKK_RS26070, WP_002128516.1, WP_003187845.1, IKK_RS03735, IKK_RS04735, WP_016127338.1, IKK_RS16520, IKK_RS21200, IKK_RS11605, WP_002184881.1, IKK_RS08440, IKK_RS15530, IKK_RS11300, WP_002184714.1

Subsystem: Fatty acid synthesis